Tryptophan metabolism in Paenibacillus daejeonensis DSM 15491
Subsystem of AGORA 1.03 Paenibacillus daejeonensis DSM 15491, a genome-scale metabolic model of Paenibacillus daejeonensis DSM 15491. It holds 13 reactions and 11 genes.

1. 5-Hydroxy-L-Tryptophan Decarboxy-Lyase (5HLTDL), EC 4.1.1.28
   5-hydroxy-L-tryptophan + H+ → CO2 + serotonin(1+)  (cytosol)
   Genes: g.29647.CDS.1694

2. 5-Hydroxykynurenamine Decarboxy-Lyase (5HXKYNDCL), EC 4.1.1.28
   5-hydroxykynurenine + H+ → 5-Hydroxykynurenamine + CO2  (cytosol)
   Genes: g.29647.CDS.1694

3. anthranilate synthase (ANS), EC 4.1.3.27
   chorismate + L-glutamine → anthranilate + L-glutamate(1-) + H+ + pyruvate  (cytosol)
   Genes: 1122917.3.peg.444 or 1122917.3.peg.4705

4. anthranilate phosphoribosyltransferase (ANPRT), EC 2.4.2.18
   anthranilate + 5-Phospho-alpha-D-ribose 1-diphosphate → Diphosphate + N-(5-Phospho-D-ribosyl)anthranilate  (cytosol)
   Genes: 1122917.3.peg.4704

5. phosphoribosylanthranilate isomerase (PRAI), EC 5.3.1.24
   N-(5-Phospho-D-ribosyl)anthranilate ⇌ 1-(2-Carboxyphenylamino)-1-deoxy-D-ribulose 5-phosphate  (cytosol)
   Genes: 1122917.3.peg.4702

6. indole-3-glycerol-phosphate synthase (IGPS), EC 4.1.1.48
   1-(2-Carboxyphenylamino)-1-deoxy-D-ribulose 5-phosphate + H+ → C-(3-Indolyl)-glycerol 3-phosphate + CO2 + H2O  (cytosol)
   Genes: 1122917.3.peg.4703

7. tryptophan synthase (indoleglycerol phosphate) (TRPS1), EC 4.2.1.20
   C-(3-Indolyl)-glycerol 3-phosphate + L-serine → Glyceraldehyde 3-phosphate + H2O + L-tryptophan  (cytosol)
   Genes: 1122917.3.peg.4129 or 1122917.3.peg.4700 or 1122917.3.peg.4701

8. L-Tryptophan Decarboxy-Lyase (LTDCL), EC 4.1.1.28
   H+ + L-tryptophan → CO2 + tryptaminium  (cytosol)
   Genes: g.29647.CDS.1694

9. Tryptophan 2-monooxygenase (L_TRPCOO)
   O2 + L-tryptophan ⇌ CO2 + H2O + Indole-3-acetamide  (cytosol)
   Genes: g.29647.CDS.3477

10. tryptophan transaminase (TRPTA), EC 2.6.1.27
   2-Oxoglutarate + L-tryptophan ⇌ L-glutamate(1-) + Indolepyruvate  (cytosol)
   Genes: 1122917.3.peg.4699

11. tryptophan synthase (indoleglycerol phosphate) (TRPS3), EC 4.1.2.8, 4.2.1.20
   C-(3-Indolyl)-glycerol 3-phosphate → Glyceraldehyde 3-phosphate + Indole  (cytosol)
   Genes: 1122917.3.peg.4129 or 1122917.3.peg.4700 or 1122917.3.peg.4701

12. tryptophan synthase (indole) (TRPS2), EC 4.2.1.122, 4.2.1.20
   Indole + L-serine → H2O + L-tryptophan  (cytosol)
   Genes: 1122917.3.peg.4129 or 1122917.3.peg.4700 or 1122917.3.peg.4701

13. anthranilate synthase 2 (ANS2), EC 4.1.3.27
   chorismate + Ammonium → anthranilate + H2O + H+ + pyruvate  (cytosol)
   Genes: 1122917.3.peg.444 or 1122917.3.peg.4705

Genes: g.29647.CDS.1694, 1122917.3.peg.4704, 1122917.3.peg.444, 1122917.3.peg.4705, 1122917.3.peg.4703, g.29647.CDS.3477, 1122917.3.peg.4702, 1122917.3.peg.4129, 1122917.3.peg.4700, 1122917.3.peg.4701, 1122917.3.peg.4699